# Fructose and mannose metabolism - Hydrogenobaculum sp. SN
KEGG pathway hys00051
Organism: Hydrogenobaculum sp. SN (Prokaryotes > Bacteria > Aquificota > Hydrogenobaculum)
Projected from a reference pathway through KEGG orthologs, so not all of it need apply to this organism.
Class: Metabolism > Carbohydrate metabolism

## GDP-Man biosynthesis, Fru-6P => GDP-Man (module M01000, partly present)
Step 1: D-Fructose 6-phosphate <=> D-Mannose 6-phosphate. D-Mannose 6-phosphate <=> D-Fructose 6-phosphate (R00772, EC 5.3.1.8). Catalysed by glucose/mannose-6-phosphate isomerase: HydSN_0174; mannose-1-phosphate guanylyltransferase / mannose-6-phosphate isomerase: HydSN_0846.
Step 2: D-Mannose 6-phosphate <=> D-Mannose 1-phosphate. Reaction R01818. No gene is listed for this step.
Step 3: D-Mannose 1-phosphate => GDP-mannose. GTP + D-Mannose 1-phosphate <=> Diphosphate + GDP-mannose (R00885, EC 2.7.7.13). Catalysed by mannose-1-phosphate guanylyltransferase / mannose-6-phosphate isomerase: HydSN_0846.

## Further reactions
  GDP-mannose => GDP-4-dehydro-6-deoxy-D-mannose. GDP-mannose <=> GDP-4-dehydro-6-deoxy-D-mannose + H2O (R00888, EC 4.2.1.47). Catalysed by GDPmannose 4,6-dehydratase: HydSN_1590.
  D-Fructose 1,6-bisphosphate => D-Fructose 6-phosphate. D-Fructose 1,6-bisphosphate + H2O <=> D-Fructose 6-phosphate + Orthophosphate (R00762, EC 3.1.3.11). Catalysed by fructose 1,6-bisphosphate aldolase/phosphatase: HydSN_0610.
  D-Fructose 1,6-bisphosphate <=> D-Glyceraldehyde 3-phosphate. D-Fructose 1,6-bisphosphate <=> Glycerone phosphate + D-Glyceraldehyde 3-phosphate (R01068, EC 4.1.2.13). Catalysed by fructose 1,6-bisphosphate aldolase/phosphatase: HydSN_0610; fructose-bisphosphate aldolase / 6-deoxy-5-ketofructose 1-phosphate synthase: HydSN_0190; fructose-bisphosphate aldolase / 2-amino-3,7-dideoxy-D-threo-hept-6-ulosonate synthase: HydSN_1610.
  D-Glyceraldehyde 3-phosphate <=> Glycerone phosphate (R01015, EC 5.3.1.1). Catalysed by triosephosphate isomerase (TIM): HydSN_1376.
  D-Fructose 1-phosphate <=> Glycerone phosphate + D-Glyceraldehyde (R02568, EC 4.1.2.13). Catalysed by fructose 1,6-bisphosphate aldolase/phosphatase: HydSN_0610; fructose-bisphosphate aldolase / 6-deoxy-5-ketofructose 1-phosphate synthase: HydSN_0190; fructose-bisphosphate aldolase / 2-amino-3,7-dideoxy-D-threo-hept-6-ulosonate synthase: HydSN_1610.
  ADP-mannose => D-Mannose 1-phosphate. ADP-mannose + H2O <=> AMP + D-Mannose 1-phosphate (R02677, EC 3.6.1.21). Catalysed by ADP-sugar diphosphatase: HydSN_1141.
  L-Fuculose 1-phosphate => (S)-Lactaldehyde + Glycerone phosphate. L-Fuculose 1-phosphate <=> Glycerone phosphate + (S)-Lactaldehyde (R02262, EC 4.1.2.17). Catalysed by L-fuculose-phosphate aldolase: HydSN_1059.

## Other genes on the map
  HydSN_0363: ribose 5-phosphate isomerase
